pairedModel_B2R09_Kbase.sbml_C1R06_Kbase (ashi198/FBA_analysis): Reactions with no subsystem (part 3 of 13)
Organism: an organism or community that the file does not name
2021 reactions.

298. dTDP 6 deoxy L mannose NADP plus 4 oxidoreductase
   NADP + GDP L rhamnose ⇌ H plus + NADPH + GDP 4 oxo L rhamnose  (cytosol_0)
   Note: PROTEIN_ASSOCIATION:B2R09.fsa_assembly.RAST.CDS.1650

299. R08210
   H plus + NADH + 1 Hydroxy 2 methyl 2 butenyl 4 diphosphate → NAD + H2O + DMAPP  (cytosol_0)
   Note: PROTEIN_ASSOCIATION:B2R09.fsa_assembly.RAST.CDS.2484

300. GPPSYN RXN
   DMAPP + Isopentenyldiphosphate → PPi + H plus + Geranyldiphosphate  (cytosol_0)
   Note: PROTEIN_ASSOCIATION:Unknown

301. Lysophospholipase L2 2 acylglycerophosphoglycerol n C18 0
   H2O + 2 Acyl sn glycero 3 phosphoglycerol octadecanoyl ⇌ H plus + Glycerophosphoglycerol + ocdca  (cytosol_0)
   Note: PROTEIN_ASSOCIATION:B2R09.fsa_assembly.RAST.CDS.3007

302. Lysophospholipase L1 2 acylglycerophosphoglycerol n C14 1 periplasm
   H2O + 1 Acyl sn glycero 3 phosphoglycerol tetradec 7 enoyl ⇌ H plus + Glycerophosphoglycerol + tetradecenoate  (cytosol_0)
   Note: PROTEIN_ASSOCIATION:B2R09.fsa_assembly.RAST.CDS.3007

303. 3R 3 Hydroxydecanoyl acyl carrier protein NADP plus oxidoreductase
   NADP + R 3 Hydroxydecanoyl acyl carrier protein ⇌ H plus + NADPH + 3 oxodecanoyl acp  (cytosol_0)
   Note: PROTEIN_ASSOCIATION:B2R09.fsa_assembly.RAST.CDS.141

304. Glutaryl CoA acceptor 2 3 oxidoreductase decarboxylating
   H plus + FAD + Glutaryl CoA → CO2 + FADH2 + Crotonyl CoA  (cytosol_0)
   Note: PROTEIN_ASSOCIATION:(B2R09.fsa_assembly.RAST.CDS.3344 or (B2R09.fsa_assembly.RAST.CDS.1820 or B2R09.fsa_assembly.RAST.CDS.1593 or B2R09.fsa_assembly.RAST.CDS.2700 or B2R09.fsa_assembly.RAST.CDS.1702))

305. 3 Isopropylmalate NAD plus oxidoreductase
   NAD + 3 Isopropylmalate ⇌ H plus + NADH + 2 isopropyl 3 oxosuccinate  (cytosol_0)
   Note: PROTEIN_ASSOCIATION:B2R09.fsa_assembly.RAST.CDS.338

306. Nicotinate nucleotide pyrophosphate phosphoribosyltransferase carboxylating
   H plus + PRPP + Quinolinate → PPi + CO2 + Nicotinate ribonucleotide  (cytosol_0)
   Note: PROTEIN_ASSOCIATION:B2R09.fsa_assembly.RAST.CDS.3494

307. Nicotinate D ribonucleotide phosphohydrolase
   H2O + Nicotinate ribonucleotide → Phosphate + Nicotinate D ribonucleoside  (cytosol_0)
   Note: PROTEIN_ASSOCIATION:(B2R09.fsa_assembly.RAST.CDS.3297 or (B2R09.fsa_assembly.RAST.CDS.2907 or B2R09.fsa_assembly.RAST.CDS.3455))

308. Nicotinamide D ribonucleotide amidohydrolase
   H2O + Nicotinamide ribonucleotide ⇌ NH3 + Nicotinate ribonucleotide  (cytosol_0)
   Note: PROTEIN_ASSOCIATION:B2R09.fsa_assembly.RAST.CDS.3138

309. ATP nicotinamide nucleotide adenylyltransferase
   ATP + Nicotinate ribonucleotide ⇌ PPi + Deamido NAD  (cytosol_0)
   Note: PROTEIN_ASSOCIATION:B2R09.fsa_assembly.RAST.CDS.918

310. deamido NAD plus ammonia ligase AMP forming
   ATP + NH3 + Deamido NAD → PPi + 2 H plus + NAD + AMP  (cytosol_0)
   Note: PROTEIN_ASSOCIATION:B2R09.fsa_assembly.RAST.CDS.1329

311. Lysophospholipase L2 2 acylglycerophosphotidate n C16 0
   H2O + 2 hexadecanoyl sn glycerol 3 phosphate ⇌ 2 H plus + Glycerol 3 phosphate + Palmitate  (cytosol_0)
   Note: PROTEIN_ASSOCIATION:B2R09.fsa_assembly.RAST.CDS.3007

312. Lactaldehyde NAD plus oxidoreductase
   NAD + D Lactaldehyde ⇌ H plus + NADH + 2 Oxopropanal  (cytosol_0)
   Note: PROTEIN_ASSOCIATION:(B2R09.fsa_assembly.RAST.CDS.2621 or B2R09.fsa_assembly.RAST.CDS.2621)

313. sn Glycerol 3 phosphate NAD plus 2 oxidoreductase
   NAD + Glycerol 3 phosphate ⇌ H plus + NADH + Glycerone phosphate  (cytosol_0)
   Note: PROTEIN_ASSOCIATION:B2R09.fsa_assembly.RAST.CDS.1833

314. L Isoleucine NAD plus oxidoreductasedeaminating
   NAD + H2O + L Isoleucine ⇌ H plus + NADH + NH3 + 3MOP  (cytosol_0)
   Note: PROTEIN_ASSOCIATION:B2R09.fsa_assembly.RAST.CDS.2515

315. 5 6 7 8 tetrahydrobiopterin NAD plus oxidoreductase
   H plus + NADH + Dihydrobiopterin ⇌ NAD + Tetrahydrobiopterin  (cytosol_0)
   Note: PROTEIN_ASSOCIATION:B2R09.fsa_assembly.RAST.CDS.1037

316. 5 6 7 8 tetrahydrobiopterin NADP plus oxidoreductase
   H plus + NADPH + Dihydrobiopterin ⇌ NADP + Tetrahydrobiopterin  (cytosol_0)
   Note: PROTEIN_ASSOCIATION:B2R09.fsa_assembly.RAST.CDS.1037

317. Lysophospholipase L2 2 acylglycerophosphoglycerol n C14 0
   H2O + 2 Acyl sn glycero 3 phosphoglycerol tetradecanoyl ⇌ H plus + Glycerophosphoglycerol + Myristic acid  (cytosol_0)
   Note: PROTEIN_ASSOCIATION:B2R09.fsa_assembly.RAST.CDS.3007

318. R04326
   2 H plus + Tetrahydrofolate + N Formyl GAR ⇌ H2O + 5 10 Methenyltetrahydrofolate + GAR  (cytosol_0)
   Note: PROTEIN_ASSOCIATION:B2R09.fsa_assembly.RAST.CDS.2408

319. 5 10 methylenetetrahydrofolate NADP plus oxidoreductase
   NADP + 5 10 Methylenetetrahydrofolate ⇌ NADPH + 5 10 Methenyltetrahydrofolate  (cytosol_0)
   Note: PROTEIN_ASSOCIATION:B2R09.fsa_assembly.RAST.CDS.1535

320. S Aminomethyldihydrolipoylprotein 6S tetrahydrofolate aminomethyltransferase ammonia forming
   H2O + 5 10 Methenyltetrahydrofolate ⇌ H plus + 5 Formyltetrahydrofolate  (cytosol_0)
   Note: PROTEIN_ASSOCIATION:B2R09.fsa_assembly.RAST.CDS.193

321. meso 2 6 diaminoheptanedioate carboxy lyase L lysine forming
   H plus + meso 2 6 Diaminopimelate → CO2 + L Lysine  (cytosol_0)
   Note: PROTEIN_ASSOCIATION:B2R09.fsa_assembly.RAST.CDS.2020

322. L leucine NAD plus oxidoreductase deaminating
   NAD + H2O + L Leucine ⇌ H plus + NADH + NH3 + 4MOP  (cytosol_0)
   Note: PROTEIN_ASSOCIATION:B2R09.fsa_assembly.RAST.CDS.2515

323. S 3 hydroxyacyl CoA NAD plus oxidoreductase
   4 H plus + NAD + 3S 3 Hydroxyadipyl CoA ⇌ NADH + 3 Oxoadipyl CoA  (cytosol_0)
   Note: PROTEIN_ASSOCIATION:((B2R09.fsa_assembly.RAST.CDS.2695 or B2R09.fsa_assembly.RAST.CDS.1602 or B2R09.fsa_assembly.RAST.CDS.131 or B2R09.fsa_assembly.RAST.CDS.2947 or B2R09.fsa_assembly.RAST.CDS.1298 or B2R09.fsa_assembly.RAST.CDS.1587 or B2R09.fsa_assembly.RAST.CDS.1707 or B2R09.fsa_assembly.RAST.CDS.2693 or B2R09.fsa_assembly.RAST.CDS.1738) and (B2R09.fsa_assembly.RAST.CDS.1298 or B2R09.fsa_assembly.RAST.CDS.2695))

324. Octanoyl acyl carrier protein malonyl CoA C acyltransferasedecarboxylating oxoacyl and enoyl reducing
   H plus + NADH + 2E Octenoyl acp → NAD + Octanoyl ACP  (cytosol_0)
   Note: PROTEIN_ASSOCIATION:(B2R09.fsa_assembly.RAST.CDS.2858 or B2R09.fsa_assembly.RAST.CDS.3514)

325. Octanoyl acyl carrier protein malonyl acyl carrier protein C acyltransferase decarboxylating
   Malonyl acyl carrierprotein + Octanoyl ACP → CO2 + ACP + 3 oxodecanoyl acp  (cytosol_0)
   Note: PROTEIN_ASSOCIATION:(B2R09.fsa_assembly.RAST.CDS.2857 or B2R09.fsa_assembly.RAST.CDS.144)

326. acyl acyl carrier protein synthetase n C10 0
   ATP + ACP + Decanoate → PPi + H plus + AMP + Decanoyl ACP  (cytosol_0)
   Note: PROTEIN_ASSOCIATION:(B2R09.fsa_assembly.RAST.CDS.3231 or B2R09.fsa_assembly.RAST.CDS.142)

327. Lysophospholipase L1 2 acylglycerophosphoethanolamine n C12 0 periplasm
   H2O + 1 Acyl sn glycero 3 phosphoethanolamine dodecanoyl ⇌ H plus + Glycerophosphoethanolamine + ddca  (cytosol_0)
   Note: PROTEIN_ASSOCIATION:B2R09.fsa_assembly.RAST.CDS.3007

328. S lactaldehyde NAD plus oxidoreductase
   NAD + H2O + L Lactaldehyde ⇌ 2 H plus + NADH + L Lactate  (cytosol_0)
   Note: PROTEIN_ASSOCIATION:B2R09.fsa_assembly.RAST.CDS.2342

329. 1 octadec 7 enoyl sn glycerol 3 phosphate O acyltransferase n C18 1
   H plus + 1 octadec 11 enoyl sn glycerol 3 phosphate + Octadecenoyl ACP → ACP + 1 2 dioctadec 11 enoyl sn glycerol 3 phosphate  (cytosol_0)
   Note: PROTEIN_ASSOCIATION:B2R09.fsa_assembly.RAST.CDS.3254

330. 3 oxo glutaryl acp methyl ester synthase
   Malonyl acyl carrierprotein + Malonyl acp methyl ester ⇌ CO2 + ACP + 3 Ketoglutaryl ACP methyl ester  (cytosol_0)
   Note: PROTEIN_ASSOCIATION:(B2R09.fsa_assembly.RAST.CDS.2857 or B2R09.fsa_assembly.RAST.CDS.144)

331. octanoyl GcvH transferase
   Octanoyl ACP + Gcv H ⇌ H plus + ACP + Octanoylated Gcv H  (cytosol_0)
   Note: PROTEIN_ASSOCIATION:B2R09.fsa_assembly.RAST.CDS.745

332. 11 methyl trans dodec 2 enoyl ACP NAD plus oxidoreductase A specific
   H plus + NADH + 11 methyl trans dodec 2 enoyl ACP → NAD + 11 methyl dodecanoyl ACP  (cytosol_0)
   Note: PROTEIN_ASSOCIATION:(B2R09.fsa_assembly.RAST.CDS.2858 or B2R09.fsa_assembly.RAST.CDS.3514)

333. 4 fumarylacetoacetate fumarylhydrolase
   H plus + Fumarate + Acetoacetate ⇌ H2O + Fumarylacetoacetate  (cytosol_0)
   Note: PROTEIN_ASSOCIATION:(B2R09.fsa_assembly.RAST.CDS.3006 or B2R09.fsa_assembly.RAST.CDS.2499)

334. 6 7 Dimethyl 8 1 D ribityllumazine 6 7 dimethyl 8 1 D ribityllumazine 2 3 butanediyltransferase
   H plus + 2 6 7 Dimethyl 8 1 D ribityllumazine → Riboflavin + 4 1 D Ribitylamino 5 aminouracil  (cytosol_0)
   Note: PROTEIN_ASSOCIATION:B2R09.fsa_assembly.RAST.CDS.2338

335. 5 amino 6 D ribitylaminouracil butanedionetransferase
   3 4 dihydroxy 2 butanone4 phosphate + 4 1 D Ribitylamino 5 aminouracil → H plus + Phosphate + 2 H2O + 6 7 Dimethyl 8 1 D ribityllumazine  (cytosol_0)
   Note: PROTEIN_ASSOCIATION:B2R09.fsa_assembly.RAST.CDS.2993

336. GDP L fucose NADP plus 4 oxidoreductase 3 5 epimerizing
   NADP + GDP L fucose ⇌ H plus + NADPH + GDP 4 dehydro D rhamnose  (cytosol_0)
   Note: PROTEIN_ASSOCIATION:B2R09.fsa_assembly.RAST.CDS.2555

337. 5 Methylcytosine aminohydrolase
   H plus + H2O + 5 Methylcytosine → NH3 + Thymine  (cytosol_0)
   Note: PROTEIN_ASSOCIATION:(B2R09.fsa_assembly.RAST.CDS.1150 or B2R09.fsa_assembly.RAST.CDS.537)

338. thymidine phosphate deoxy alpha D ribosyltransferase
   Phosphate + Thymidine ⇌ Thymine + deoxyribose 1 phosphate  (cytosol_0)
   Note: PROTEIN_ASSOCIATION:B2R09.fsa_assembly.RAST.CDS.3493

339. Lysophospholipase L2 2 acylglycerophosphoglycerol n C18 1
   H2O + 2 Acyl sn glycero 3 phosphoglycerol octadec 11 enoyl ⇌ H plus + octadecenoate + Glycerophosphoglycerol  (cytosol_0)
   Note: PROTEIN_ASSOCIATION:B2R09.fsa_assembly.RAST.CDS.3007

340. 2 5 Diamino 6 hydroxy 4 5 phosphoribosylamino pyrimidine 2 aminohydrolase
   H plus + H2O + 2 5 Diamino 6 5 phosphoribosylamino 4 pyrimidineone → NH3 + 5 Amino 6 5 phosphoribosylaminouracil  (cytosol_0)
   Note: PROTEIN_ASSOCIATION:B2R09.fsa_assembly.RAST.CDS.2334

341. 5 amino 6 5 phosphoribitylaminouracil NADP plus 1 oxidoreductase
   NADP + 5 Amino 6 5 phosphoribitylaminouracil ⇌ H plus + NADPH + 5 Amino 6 5 phosphoribosylaminouracil  (cytosol_0)
   Note: PROTEIN_ASSOCIATION:B2R09.fsa_assembly.RAST.CDS.2334

342. ATP 4 amino 2 methyl 5 phosphomethylpyrimidine phosphotransferase
   H plus + ATP + 4 Amino 5 phosphomethyl 2 methylpyrimidine → ADP + 4 Amino 2 methyl 5 diphosphomethylpyrimidine  (cytosol_0)
   Note: PROTEIN_ASSOCIATION:B2R09.fsa_assembly.RAST.CDS.420

343. 2 methyl 4 amino 5 hydroxymethylpyrimidine diphosphate 4 methyl 5 2 phosphoethyl thiazole 2 methyl 4 aminopyridine 5 methenyltransferase
   4 Methyl 5 2 phosphoethyl thiazole + 4 Amino 2 methyl 5 diphosphomethylpyrimidine → PPi + Thiamine phosphate  (cytosol_0)
   Note: PROTEIN_ASSOCIATION:(B2R09.fsa_assembly.RAST.CDS.418 or B2R09.fsa_assembly.RAST.CDS.3255)

344. thiamin phosphate synthase
   2 H plus + 4 Amino 2 methyl 5 diphosphomethylpyrimidine + 2 2R 5Z 2 Carboxy 4 methylthiazol 52H ylideneethyl phosphate → PPi + CO2 + Thiamine phosphate  (cytosol_0)
   Note: PROTEIN_ASSOCIATION:B2R09.fsa_assembly.RAST.CDS.418

345. thiamine phosphate diphosphorylase
   2 H plus + 4 Amino 2 methyl 5 diphosphomethylpyrimidine + 2 2 Carboxy 4 methylthiazol 5 ylethyl phosphate → PPi + CO2 + Thiamine phosphate  (cytosol_0)
   Note: PROTEIN_ASSOCIATION:(B2R09.fsa_assembly.RAST.CDS.418 or B2R09.fsa_assembly.RAST.CDS.3255)

346. Lysophospholipase L1 2 acylglycerophosphoglycerol n C16 0 periplasm
   H2O + 1 Acyl sn glycero 3 phosphoglycerol hexadecanoyl ⇌ H plus + Glycerophosphoglycerol + Palmitate  (cytosol_0)
   Note: PROTEIN_ASSOCIATION:B2R09.fsa_assembly.RAST.CDS.3007

347. L Alanine NAD plus oxidoreductase deaminating
   NAD + H2O + L Alanine ⇌ H plus + NADH + NH3 + Pyruvate  (cytosol_0)
   Note: PROTEIN_ASSOCIATION:B2R09.fsa_assembly.RAST.CDS.1050

348. GTP pyruvate 2 O phosphotransferase
   Pyruvate + GTP → H plus + Phosphoenolpyruvate + GDP  (cytosol_0)
   Note: PROTEIN_ASSOCIATION:B2R09.fsa_assembly.RAST.CDS.1409

349. Carnitine NAD plus 3 oxidoreductase
   NAD + Carnitine ⇌ H plus + NADH + 3 Dehydrocarnitine  (cytosol_0)
   Note: PROTEIN_ASSOCIATION:B2R09.fsa_assembly.RAST.CDS.522

350. CTP aminohydrolase
   H plus + H2O + CTP → NH3 + UTP  (cytosol_0)
   Note: PROTEIN_ASSOCIATION:B2R09.fsa_assembly.RAST.CDS.3190

351. UTP alpha D glucose 1 phosphate uridylyltransferase
   UTP + Glucose 1 phosphate → PPi + UDP glucose  (cytosol_0)
   Note: PROTEIN_ASSOCIATION:B2R09.fsa_assembly.RAST.CDS.1182

352. UDP glucose 4 epimerase
   UDP glucose ⇌ UDP galactose  (cytosol_0)
   Note: PROTEIN_ASSOCIATION:(B2R09.fsa_assembly.RAST.CDS.1181 or B2R09.fsa_assembly.RAST.CDS.1564 or B2R09.fsa_assembly.RAST.CDS.3449)

353. galactosyltransferase I LPS core synthesis
   UDP glucose + glucosyl inner core oligosaccharide lipid A → UDP + galactosyl glucosyl inner core oligosaccharide lipid A  (cytosol_0)
   Note: PROTEIN_ASSOCIATION:Unknown

354. glucosyltransferase II LPS core synthesis
   UDP glucose + galactosyl glucosyl inner core oligosaccharide lipid A → UDP + glucosyl galactosyl glucosyl inner core oligosaccharide lipid A  (cytosol_0)
   Note: PROTEIN_ASSOCIATION:Unknown

355. glucosyltransferase III LPS core synthesis
   UDP glucose + glucosyl galactosyl glucosyl inner core oligosaccharide lipid A → UDP + glucosyl glucosyl galactosyl glucosyl inner core oligosaccharide lipid A  (cytosol_0)
   Note: PROTEIN_ASSOCIATION:Unknown

356. heptosyltransferase IV LPS core synthesis
   ADP L glycero D manno heptose + glucosyl glucosyl galactosyl glucosyl inner core oligosaccharide lipid A → ADP + core oligosaccharide lipid A  (cytosol_0)
   Note: PROTEIN_ASSOCIATION:Unknown

357. glucosyltransferase I LPS core synthesis
   UDP glucose + inner core oligosaccharide lipid A → 4 H plus + UDP + glucosyl inner core oligosaccharide lipid A  (cytosol_0)
   Note: PROTEIN_ASSOCIATION:Unknown

358. ATP cobinamide Cobeta adenosyltransferase
   H plus + ATP + Cobinamide → Triphosphate + Adenosyl cobinamide  (cytosol_0)
   Note: PROTEIN_ASSOCIATION:(B2R09.fsa_assembly.RAST.CDS.1986 or B2R09.fsa_assembly.RAST.CDS.80)

359. R05221
   ATP + Adenosyl cobinamide → H plus + ADP + Adenosyl cobinamide phosphate  (cytosol_0)
   Note: PROTEIN_ASSOCIATION:B2R09.fsa_assembly.RAST.CDS.1468

360. Coproporphyrinogen oxygen oxidoreductasedecarboxylating
   2 H plus + O2 + CoproporphyrinogenIII → 2 CO2 + 2 H2O + ProtoporphyrinogenIX  (cytosol_0)
   Note: PROTEIN_ASSOCIATION:B2R09.fsa_assembly.RAST.CDS.1910

361. Lysophospholipase L2 2 acylglycerophosphoglycerol n C16 0
   H2O + 2 Acyl sn glycero 3 phosphoglycerol hexadecanoyl ⇌ H plus + Glycerophosphoglycerol + Palmitate  (cytosol_0)
   Note: PROTEIN_ASSOCIATION:B2R09.fsa_assembly.RAST.CDS.3007

362. R02750
   H plus + ADP + deoxyribose 5 phosphate ⇌ ATP + Thyminose  (cytosol_0)
   Note: PROTEIN_ASSOCIATION:B2R09.fsa_assembly.RAST.CDS.1112

363. R05223
   Adenosylcobinamide GDP + alpha Ribazole ⇌ H plus + GMP + Calomide  (cytosol_0)
   Note: PROTEIN_ASSOCIATION:B2R09.fsa_assembly.RAST.CDS.3014

364. 4 5 Dihydro 4 oxo 5 imidazolepropanoate hydro lyase
   H plus + 4 Imidazolone 5 propanoate ⇌ H2O + Urocanate  (cytosol_0)
   Note: PROTEIN_ASSOCIATION:B2R09.fsa_assembly.RAST.CDS.910

365. Lysophospholipase L1 2 acylglycerophosphoethanolamine n C16 0 periplasm
   H2O + 1 Acyl sn glycero 3 phosphoethanolamine hexadecanoyl ⇌ H plus + Glycerophosphoethanolamine + Palmitate  (cytosol_0)
   Note: PROTEIN_ASSOCIATION:B2R09.fsa_assembly.RAST.CDS.3007

366. 10 methyl trans dodec 2 enoyl ACP NAD plus oxidoreductase A specific
   H plus + NADH + 10 methyl trans dodec 2 enoyl ACP → NAD + 10 methyl dodecanoyl ACP  (cytosol_0)
   Note: PROTEIN_ASSOCIATION:(B2R09.fsa_assembly.RAST.CDS.3514 or B2R09.fsa_assembly.RAST.CDS.2858)

367. glycine lipoylprotein oxidoreductase decarboxylating and acceptor aminomethylating
   H plus + Glycine + Lipoylprotein → CO2 + S Aminomethyldihydrolipoylprotein  (cytosol_0)
   Note: PROTEIN_ASSOCIATION:B2R09.fsa_assembly.RAST.CDS.927

368. S aminomethyldihydrolipoylprotein 6S tetrahydrofolate aminomethyltransferase ammonia forming
   Tetrahydrofolate + S Aminomethyldihydrolipoylprotein → NH3 + 5 10 Methylenetetrahydrofolate + Dihydrolipolprotein  (cytosol_0)
   Note: PROTEIN_ASSOCIATION:(B2R09.fsa_assembly.RAST.CDS.928 and B2R09.fsa_assembly.RAST.CDS.929)

369. 5 10 Methylenetetrahydrofolate glycine hydroxymethyltransferase
   Glycine + H2O + 5 10 Methylenetetrahydrofolate ⇌ L Serine + Tetrahydrofolate  (cytosol_0)
   Note: PROTEIN_ASSOCIATION:B2R09.fsa_assembly.RAST.CDS.193

370. acetyl CoA L serine O acetyltransferase
   Acetyl CoA + L Serine → CoA + O Acetyl L serine  (cytosol_0)
   Note: PROTEIN_ASSOCIATION:B2R09.fsa_assembly.RAST.CDS.823

371. O3 acetyl L serine thiosulfate 2 amino 2 carboxyethyltransferase reducing L cysteine forming
   O Acetyl L serine + H2S2O3 + trdrd → H plus + L Cysteine + Acetate + Sulfite + trdox  (cytosol_0)
   Note: PROTEIN_ASSOCIATION:B2R09.fsa_assembly.RAST.CDS.1884

372. Acetate CoA ligase AMP forming
   ATP + CoA + Acetate → PPi + H plus + Acetyl CoA + AMP  (cytosol_0)
   Note: PROTEIN_ASSOCIATION:(B2R09.fsa_assembly.RAST.CDS.2577 or B2R09.fsa_assembly.RAST.CDS.2699 or B2R09.fsa_assembly.RAST.CDS.3333 or B2R09.fsa_assembly.RAST.CDS.200 or B2R09.fsa_assembly.RAST.CDS.119)

373. acetyl CoA phosphate acetyltransferase
   Phosphate + Acetyl CoA → CoA + Acetylphosphate  (cytosol_0)
   Note: PROTEIN_ASSOCIATION:B2R09.fsa_assembly.RAST.CDS.427

374. acetyl phosphate sulfite S acetyltransferase acyl phosphate hydrolysing 2 oxoethyl forming
   Phosphate + Sulfoacetaldehyde ⇌ Sulfite + Acetylphosphate  (cytosol_0)
   Note: PROTEIN_ASSOCIATION:B2R09.fsa_assembly.RAST.CDS.426

375. butanoyl CoA acetyl CoA C butanoyltransferase
   Acetyl CoA + Butyryl CoA ⇌ CoA + 3 Oxohexanoyl CoA  (cytosol_0)
   Note: PROTEIN_ASSOCIATION:((B2R09.fsa_assembly.RAST.CDS.726 or B2R09.fsa_assembly.RAST.CDS.1158 or B2R09.fsa_assembly.RAST.CDS.1588 or B2R09.fsa_assembly.RAST.CDS.325 or B2R09.fsa_assembly.RAST.CDS.1297 or B2R09.fsa_assembly.RAST.CDS.1698 or B2R09.fsa_assembly.RAST.CDS.2694) or (B2R09.fsa_assembly.RAST.CDS.1158 or B2R09.fsa_assembly.RAST.CDS.1698 or B2R09.fsa_assembly.RAST.CDS.1297 or B2R09.fsa_assembly.RAST.CDS.2694 or B2R09.fsa_assembly.RAST.CDS.325))

376. 3 Oxopropanoate NAD plus oxidoreductase decarboxylating CoA acetylating
   NAD + CoA + 3 Oxopropanoate ⇌ NADH + Acetyl CoA + CO2  (cytosol_0)
   Note: PROTEIN_ASSOCIATION:B2R09.fsa_assembly.RAST.CDS.470

377. Hexanoyl CoA acetyl CoA C acyltransferase
   Acetyl CoA + Hexanoyl CoA ⇌ CoA + 3 Oxooctanoyl CoA  (cytosol_0)
   Note: PROTEIN_ASSOCIATION:(B2R09.fsa_assembly.RAST.CDS.1698 or B2R09.fsa_assembly.RAST.CDS.1297 or B2R09.fsa_assembly.RAST.CDS.2694 or B2R09.fsa_assembly.RAST.CDS.325 or B2R09.fsa_assembly.RAST.CDS.1158 or B2R09.fsa_assembly.RAST.CDS.1588 or B2R09.fsa_assembly.RAST.CDS.726)

378. acetyl CoA 3 methyl 2 oxobutanoate C acetyltransferase thioester hydrolysing carboxymethyl forming
   Acetyl CoA + H2O + 3 Methyl 2 oxobutanoate → H plus + CoA + 2 Isopropylmalate  (cytosol_0)
   Note: PROTEIN_ASSOCIATION:B2R09.fsa_assembly.RAST.CDS.1326

379. R01652
   H plus + 2 isopropyl 3 oxosuccinate → CO2 + 4MOP  (cytosol_0)
   Note: PROTEIN_ASSOCIATION:Unknown

380. 1 5 Phosphoribosyl 5 amino 4 N succinocarboxamide imidazole AMP lyase
   SAICAR ⇌ H plus + Fumarate + AICAR  (cytosol_0)
   Note: PROTEIN_ASSOCIATION:B2R09.fsa_assembly.RAST.CDS.563

381. Lysophospholipase L1 2 acylglycerophosphoglycerol n C12 0 periplasm
   H2O + 1 Acyl sn glycero 3 phosphoglycerol dodecanoyl ⇌ H plus + ddca + Glycerophosphoglycerol  (cytosol_0)
   Note: PROTEIN_ASSOCIATION:B2R09.fsa_assembly.RAST.CDS.3007

382. Lysophospholipase L2 2 acylglycerophosphotidate n C14 0
   H2O + 2 tetradecanoyl sn glycerol 3 phosphate ⇌ 2 H plus + Glycerol 3 phosphate + Myristic acid  (cytosol_0)
   Note: PROTEIN_ASSOCIATION:B2R09.fsa_assembly.RAST.CDS.3007

383. 3 Hydroxybutanoate NAD plus oxidoreductase
   NAD + R 3 Hydroxybutanoate ⇌ H plus + NADH + Acetoacetate  (cytosol_0)
   Note: PROTEIN_ASSOCIATION:B2R09.fsa_assembly.RAST.CDS.3336

384. ATP dUMP phosphotransferase
   H plus + ATP + dUMP ⇌ ADP + dUDP  (cytosol_0)
   Note: PROTEIN_ASSOCIATION:B2R09.fsa_assembly.RAST.CDS.2842

385. Hg NADP plus oxidoreductase
   NADP + Hg ⇌ H plus + NADPH + Hg2 plus  (cytosol_0)
   Note: PROTEIN_ASSOCIATION:B2R09.fsa_assembly.RAST.CDS.1495

386. isopentenyl diphosphate NADP plus oxidoreductase
   H plus + NADPH + 1 Hydroxy 2 methyl 2 butenyl 4 diphosphate → H2O + NADP + Isopentenyldiphosphate  (cytosol_0)
   Note: PROTEIN_ASSOCIATION:B2R09.fsa_assembly.RAST.CDS.2484

387. Farnesyl diphosphate Isopentenyl diphosphate farnesyl cistransferase
   Farnesyldiphosphate + Isopentenyldiphosphate → PPi + H plus + trans trans cis Geranylgeranyl diphosphate  (cytosol_0)
   Note: PROTEIN_ASSOCIATION:B2R09.fsa_assembly.RAST.CDS.3477

388. FeII oxygen oxidoreductase
   4 H plus + O2 + 4 Fe2 plus → 2 H2O + 4 fe3  (cytosol_0)
   Note: PROTEIN_ASSOCIATION:B2R09.fsa_assembly.RAST.CDS.2814

389. Fe2 plus NAD plus oxidoreductase
   H plus + NAD + 2 Fe2 plus ⇌ NADH + 2 fe3  (cytosol_0)
   Note: PROTEIN_ASSOCIATION:Unknown

390. 9 methyl trans dec 2 enoyl ACP NAD plus oxidoreductase A specific
   H plus + NADH + 9 methyl trans dec 2 enoyl ACP → NAD + 9 methyl decanoyl ACP  (cytosol_0)
   Note: PROTEIN_ASSOCIATION:(B2R09.fsa_assembly.RAST.CDS.3514 or B2R09.fsa_assembly.RAST.CDS.2858)

391. glutathione NADP plus oxidoreductase
   2 GSH + NADP ⇌ H plus + NADPH + Oxidized glutathione  (cytosol_0)
   Note: PROTEIN_ASSOCIATION:B2R09.fsa_assembly.RAST.CDS.713

392. Glycerophosphodiester phosphodiesterase Glycerophosphoserine
   H2O + Glycerophosphoserine ⇌ H plus + L Serine + Glycerol 3 phosphate  (cytosol_0)
   Note: PROTEIN_ASSOCIATION:B2R09.fsa_assembly.RAST.CDS.2093

393. L serine ammonia lyase
   L Serine → NH3 + Pyruvate  (cytosol_0)
   Note: PROTEIN_ASSOCIATION:((B2R09.fsa_assembly.RAST.CDS.2224 and B2R09.fsa_assembly.RAST.CDS.2224) or B2R09.fsa_assembly.RAST.CDS.1105 or (B2R09.fsa_assembly.RAST.CDS.424 or B2R09.fsa_assembly.RAST.CDS.2851))

394. L Alanine 3 oxopropanoate aminotransferase
   3 Oxo 2 methylpropanoate + L Alanine ⇌ Pyruvate + L 3 Amino isobutyrate  (cytosol_0)
   Note: PROTEIN_ASSOCIATION:(B2R09.fsa_assembly.RAST.CDS.2134 or B2R09.fsa_assembly.RAST.CDS.2559)

395. 1 Deoxy D xylulose 5 phosphate pyruvate lyase carboxylating
   H plus + Pyruvate + Glyceraldehyde3 phosphate → CO2 + 1 deoxy D xylulose5 phosphate  (cytosol_0)
   Note: PROTEIN_ASSOCIATION:B2R09.fsa_assembly.RAST.CDS.3363

396. pyridoxine 5 phosphate synthase
   1 deoxy D xylulose5 phosphate + 3 Amino 2 oxopropyl phosphate → H plus + Phosphate + 2 H2O + Pyridoxine phosphate  (cytosol_0)
   Note: PROTEIN_ASSOCIATION:B2R09.fsa_assembly.RAST.CDS.2490

397. glycerol 3 phosphate acyltransferase C14 1
   2 H plus + Glycerol 3 phosphate + Tetradecenoyl ACP → ACP + 1 tetradec 7 enoyl sn glycerol 3 phosphate  (cytosol_0)
   Note: PROTEIN_ASSOCIATION:(B2R09.fsa_assembly.RAST.CDS.3231 or B2R09.fsa_assembly.RAST.CDS.142)

398. Lysophospholipase L1 2 acylglycerophosphotidate n C14 1 periplasm
   H2O + 1 tetradec 7 enoyl sn glycerol 3 phosphate → 2 H plus + Glycerol 3 phosphate + tetradecenoate  (cytosol_0)
   Note: PROTEIN_ASSOCIATION:B2R09.fsa_assembly.RAST.CDS.3007

399. 4 methyl trans pent 2 enoyl ACP NAD plus oxidoreductase A specific
   H plus + NADH + 4 methyl trans pent 2 enoyl ACP → NAD + 4 methyl pentanoyl ACP  (cytosol_0)
   Note: PROTEIN_ASSOCIATION:(B2R09.fsa_assembly.RAST.CDS.3514 or B2R09.fsa_assembly.RAST.CDS.2858)

400. 12 methyl trans tridec 2 enoyl ACP NAD plus oxidoreductase A specific
   H plus + NADH + 12 methyl trans tridec 2 enoyl ACP → NAD + 12 methyl tridecanoyl ACP  (cytosol_0)
   Note: PROTEIN_ASSOCIATION:(B2R09.fsa_assembly.RAST.CDS.3514 or B2R09.fsa_assembly.RAST.CDS.2858)

401. 4 Carboxymuconolactone carboxy lyase
   H plus + 4 Carboxymuconolactone → CO2 + 3 oxoadipate enol lactone  (cytosol_0)
   Note: PROTEIN_ASSOCIATION:(B2R09.fsa_assembly.RAST.CDS.1590 or B2R09.fsa_assembly.RAST.CDS.698 or B2R09.fsa_assembly.RAST.CDS.477 or B2R09.fsa_assembly.RAST.CDS.2604)

402. 4 carboxymethylbut 3 en 4 olide enol lactonohydrolase
   H2O + 3 oxoadipate enol lactone → H plus + 3 Oxoadipate  (cytosol_0)
   Note: PROTEIN_ASSOCIATION:(B2R09.fsa_assembly.RAST.CDS.2849 or B2R09.fsa_assembly.RAST.CDS.1234 or B2R09.fsa_assembly.RAST.CDS.478 or B2R09.fsa_assembly.RAST.CDS.1736)

403. IMP NAD plus oxidoreductase
   NAD + H2O + IMP ⇌ H plus + NADH + XMP  (cytosol_0)
   Note: PROTEIN_ASSOCIATION:B2R09.fsa_assembly.RAST.CDS.3508

404. succinyl CoA glycine C succinyltransferase decarboxylating
   H plus + Glycine + Succinyl CoA → CoA + CO2 + 5 Aminolevulinate  (cytosol_0)
   Note: PROTEIN_ASSOCIATION:B2R09.fsa_assembly.RAST.CDS.3435

405. 5 aminolevulinate hydro lyase adding 5 aminolevulinate and cyclizing porphobilinogen forming
   2 5 Aminolevulinate → H plus + 2 H2O + Porphobilinogen  (cytosol_0)
   Note: PROTEIN_ASSOCIATION:B2R09.fsa_assembly.RAST.CDS.3263

406. S methylmethionine homocysteine transmethylase
   Homocysteine + S Methyl L methionine ⇌ H plus + 2 L Methionine  (cytosol_0)
   Note: PROTEIN_ASSOCIATION:B2R09.fsa_assembly.RAST.CDS.2111

407. ATP L methionine S adenosyltransferase
   ATP + H2O + L Methionine → PPi + H plus + Phosphate + S Adenosyl L methionine  (cytosol_0)
   Note: PROTEIN_ASSOCIATION:B2R09.fsa_assembly.RAST.CDS.2868

408. S Adenosyl L methionine L homocysteine S methyltransferase
   S Adenosyl L methionine + Homocysteine → H plus + S Adenosyl homocysteine + L Methionine  (cytosol_0)
   Note: PROTEIN_ASSOCIATION:B2R09.fsa_assembly.RAST.CDS.2111

409. S adenosyl L methionine E prop 1 ene 1 2 3 tricarboxylate 2 O methyltransferase
   S Adenosyl L methionine + trans Aconitate ⇌ S Adenosyl homocysteine + E 3 Methoxycarbonylpent 2 enedioate  (cytosol_0)
   Note: PROTEIN_ASSOCIATION:B2R09.fsa_assembly.RAST.CDS.1539

410. S adenosyl L methionine 3 all trans octaprenylbenzene 1 2 diol 2 O methyltransferase
   S Adenosyl L methionine + 2 Octaprenyl 6 hydroxyphenol ⇌ H plus + S Adenosyl homocysteine + 2 Octaprenyl 6 methoxyphenol  (cytosol_0)
   Note: PROTEIN_ASSOCIATION:(B2R09.fsa_assembly.RAST.CDS.1087 or B2R09.fsa_assembly.RAST.CDS.1087)

411. S adenosyl L methionine sarcosine N methyltransferase
   H plus + S Adenosyl homocysteine + Dimethylglycine → S Adenosyl L methionine + Sarcosine  (cytosol_0)
   Note: PROTEIN_ASSOCIATION:Unknown

412. coproporphyrinogen III S adenosyl L methionine oxidoreductasedecarboxylating
   2 S Adenosyl L methionine + CoproporphyrinogenIII → 2 CO2 + 2 L Methionine + ProtoporphyrinogenIX + 2 5 Deoxyadenosine  (cytosol_0)
   Note: PROTEIN_ASSOCIATION:B2R09.fsa_assembly.RAST.CDS.2674

413. L methionine oxidized thioredoxin S oxidoreductase
   H2O + L Methionine + trdox ⇌ trdrd + L Methionine S oxide  (cytosol_0)
   Note: PROTEIN_ASSOCIATION:(B2R09.fsa_assembly.RAST.CDS.365 or B2R09.fsa_assembly.RAST.CDS.1111 or B2R09.fsa_assembly.RAST.CDS.1887)

414. O acetyl L homoserine acetate lyase L homocysteine forming
   H2S2O3 + trdrd + O Acetyl L homoserine → H plus + Acetate + Homocysteine + Sulfite + trdox  (cytosol_0)
   Note: PROTEIN_ASSOCIATION:(B2R09.fsa_assembly.RAST.CDS.999 or B2R09.fsa_assembly.RAST.CDS.2611 or B2R09.fsa_assembly.RAST.CDS.2205)

415. 3 hydroxy 3 4 methylpent 3 en 1 ylglutaryl CoA acetate lyase 7 methyl 3 oxooct 6 enoyl CoA forming
   3 Hydroxy 3 4 methylpent 3 en 1 ylglutaryl CoA ⇌ Acetate + 7 Methyl 3 oxo 6 octenoyl CoA  (cytosol_0)
   Note: PROTEIN_ASSOCIATION:B2R09.fsa_assembly.RAST.CDS.2582

416. N2 Acetyl L ornithine amidohydrolase
   H2O + N Acetylornithine ⇌ Ornithine + Acetate  (cytosol_0)
   Note: PROTEIN_ASSOCIATION:B2R09.fsa_assembly.RAST.CDS.386

417. UDP 3 O 3R 3 hydroxymyristoyl N acetylglucosamine amidohydrolase
   H2O + UDP 3 O beta hydroxymyristoyl N acetylglucosamine ⇌ Acetate + UDP 3 O beta hydroxymyristoyl D glucosamine  (cytosol_0)
   Note: PROTEIN_ASSOCIATION:B2R09.fsa_assembly.RAST.CDS.2898

418. Acetaldehyde NADP plus oxidoreductase
   H2O + NADP + Acetaldehyde ⇌ 2 H plus + NADPH + Acetate  (cytosol_0)
   Note: PROTEIN_ASSOCIATION:(B2R09.fsa_assembly.RAST.CDS.1280 or B2R09.fsa_assembly.RAST.CDS.2342)

419. O Acetyl L homoserine succinate lyase adding cysteine
   L Cysteine + O Acetyl L homoserine ⇌ H plus + Acetate + Cystathionine  (cytosol_0)
   Note: PROTEIN_ASSOCIATION:B2R09.fsa_assembly.RAST.CDS.425

420. RXN 721d
   L Cysteine + O Acetyl L homoserine ⇌ H plus + Acetate + L Cystathionine  (cytosol_0)
   Note: PROTEIN_ASSOCIATION:B2R09.fsa_assembly.RAST.CDS.425

421. N acetyl L citrulline amidohydrolase
   H2O + N Acetyl L citrulline ⇌ Acetate + Citrulline  (cytosol_0)
   Note: PROTEIN_ASSOCIATION:B2R09.fsa_assembly.RAST.CDS.386

422. L Citrulline L aspartate ligase AMP forming
   ATP + L Aspartate + Citrulline → PPi + 2 H plus + AMP + L Argininosuccinate  (cytosol_0)
   Note: PROTEIN_ASSOCIATION:B2R09.fsa_assembly.RAST.CDS.1106

423. precorrin 3A NADH oxygen oxidoreductase 20 hydroxylating
   2 H plus + NADH + O2 + Precorrin 3A → NAD + H2O + Precorrin 3B  (cytosol_0)
   Note: PROTEIN_ASSOCIATION:B2R09.fsa_assembly.RAST.CDS.2256

424. 3 Phospho D glycerate NAD plus 2 oxidoreductase
   NAD + 3 Phosphoglycerate ⇌ H plus + NADH + 3 Phosphonooxypyruvate  (cytosol_0)
   Note: PROTEIN_ASSOCIATION:(B2R09.fsa_assembly.RAST.CDS.3063 or B2R09.fsa_assembly.RAST.CDS.394 or B2R09.fsa_assembly.RAST.CDS.1445)

425. CMP 3 deoxy D manno oct 2 ulosonate KDO lipid IVA 3 deoxy D manno oct 2 ulosonate transferase
   CMP KDO + KDO lipid IVA ⇌ H plus + CMP + kdo2 lipid iva  (cytosol_0)
   Note: PROTEIN_ASSOCIATION:(B2R09.fsa_assembly.RAST.CDS.2434 or B2R09.fsa_assembly.RAST.CDS.1227)

426. Lysophospholipase L1 2 acylglycerophosphoethanolamine n C18 0 periplasm
   H plus + H2O + L 2 Lysophosphatidylethanolamine → Glycerophosphoethanolamine + ocdca  (cytosol_0)
   Note: PROTEIN_ASSOCIATION:B2R09.fsa_assembly.RAST.CDS.3007

427. sn Glycero 3 phosphoethanolamine glycerophosphohydrolase
   H2O + Glycerophosphoethanolamine → H plus + Glycerol 3 phosphate + Aminoethanol  (cytosol_0)
   Note: PROTEIN_ASSOCIATION:B2R09.fsa_assembly.RAST.CDS.2093

428. Hexadecanoyl acyl carrier protein malonyl CoA C acyltransferasedecarboxylating oxoacyl and enoyl reducing
   H plus + NADH + 2E Hexadecenoyl acp → NAD + hexadecanoyl acp  (cytosol_0)
   Note: PROTEIN_ASSOCIATION:(B2R09.fsa_assembly.RAST.CDS.3514 or B2R09.fsa_assembly.RAST.CDS.2858)

429. 3 Oxooctodecanoyl ACP malonyl acyl carrier protein C acyltransferase decarboxylating
   Malonyl acyl carrierprotein + hexadecanoyl acp → CO2 + ACP + 3 Oxooctodecanoyl ACP  (cytosol_0)
   Note: PROTEIN_ASSOCIATION:(B2R09.fsa_assembly.RAST.CDS.2857 or B2R09.fsa_assembly.RAST.CDS.144)

430. Tetradecanoyl acyl carrier protein malonyl CoA C acyltransferasedecarboxylating oxoacyl and enoyl reducing
   2 H plus + NADH + 2E Tetradecenoyl acp → NAD + Myristoyl ACP  (cytosol_0)
   Note: PROTEIN_ASSOCIATION:(B2R09.fsa_assembly.RAST.CDS.3514 or B2R09.fsa_assembly.RAST.CDS.2858)

431. Tetradecanoyl acyl carrier protein malonyl acyl carrier protein C acyltransferase decarboxylating
   Myristoyl ACP + Malonyl acyl carrierprotein → CO2 + ACP + 3 oxohexadecanoyl acp  (cytosol_0)
   Note: PROTEIN_ASSOCIATION:(B2R09.fsa_assembly.RAST.CDS.2857 or B2R09.fsa_assembly.RAST.CDS.144)

432. 3R 3 Hydroxypalmitoyl acyl carrier protein NADP plus oxidoreductase
   NADP + R 3 hydroxypalmitoyl acyl carrierprotein ⇌ NADPH + 3 oxohexadecanoyl acp  (cytosol_0)
   Note: PROTEIN_ASSOCIATION:B2R09.fsa_assembly.RAST.CDS.141

433. R05075
   Myristoyl ACP + Lauroyl KDO2 lipid IVA → ACP + kdo2 lipid a  (cytosol_0)
   Note: PROTEIN_ASSOCIATION:Unknown

434. RXN0 5118c
   3 H plus + ADP L glycero D manno heptose + kdo2 lipid a → ADP + heptosyl kdo2 lipidA  (cytosol_0)
   Note: PROTEIN_ASSOCIATION:Unknown

435. RXN0 5061c
   ADP L glycero D manno heptose + heptosyl kdo2 lipidA → ADP + heptosyl heptosyl kdo2 lipidA  (cytosol_0)
   Note: PROTEIN_ASSOCIATION:Unknown

436. LPS heptose kinase I LPS core synthesis
   ATP + heptosyl heptosyl kdo2 lipidA → 4 H plus + ADP + phospho heptosyl heptosyl kdo2 lipidA  (cytosol_0)
   Note: PROTEIN_ASSOCIATION:Unknown

437. Lysophospholipase L1 2 acylglycerophosphoethanolamine n C14 1 periplasm
   H2O + 1 Acyl sn glycero 3 phosphoethanolamine tetradec 7 enoyl ⇌ H plus + Glycerophosphoethanolamine + tetradecenoate  (cytosol_0)
   Note: PROTEIN_ASSOCIATION:B2R09.fsa_assembly.RAST.CDS.3007

438. 14 methyl trans hexa dec 2 enoyl ACP NAD plus oxidoreductase A specific
   H plus + NADH + 14 methyl trans hexa dec 2 enoyl ACP → NAD + 14 methyl hexa decanoyl ACP  (cytosol_0)
   Note: PROTEIN_ASSOCIATION:(B2R09.fsa_assembly.RAST.CDS.3514 or B2R09.fsa_assembly.RAST.CDS.2858)

439. Nicotinate nucleotide dimethylbenzimidazole phospho D ribosyltransferase
   Nicotinate ribonucleotide + Dimethylbenzimidazole ⇌ H plus + Niacin + alpha Ribazole 5 phosphate  (cytosol_0)
   Note: PROTEIN_ASSOCIATION:B2R09.fsa_assembly.RAST.CDS.3015

440. S Adenosyl L methionine uroporphyrin III C methyltransferase
   2 H plus + Siroheme ⇌ Sirohydrochlorin + Fe2 plus  (cytosol_0)
   Note: PROTEIN_ASSOCIATION:B2R09.fsa_assembly.RAST.CDS.3327

441. L threonine NAD plus oxidoreductase
   NAD + L Threonine ⇌ H plus + NADH + L 2 Amino acetoacetate  (cytosol_0)
   Note: PROTEIN_ASSOCIATION:(B2R09.fsa_assembly.RAST.CDS.1433 or B2R09.fsa_assembly.RAST.CDS.782)

442. dTDP 6 deoxy L mannose NADP plus 4 oxidoreductase
   NADP + dTDP rhamnose ⇌ H plus + NADPH + dTDP 4 oxo L rhamnose  (cytosol_0)
   Note: PROTEIN_ASSOCIATION:B2R09.fsa_assembly.RAST.CDS.1650

443. S Formylglutathione hydrolase
   H2O + S Formylglutathione ⇌ H plus + GSH + Formate  (cytosol_0)
   Note: PROTEIN_ASSOCIATION:B2R09.fsa_assembly.RAST.CDS.2037

444. S Lactoylglutathione methylglyoxal lyase isomerizing
   R S Lactoylglutathione ⇌ GSH + 2 Oxopropanal  (cytosol_0)
   Note: PROTEIN_ASSOCIATION:(B2R09.fsa_assembly.RAST.CDS.2360 or B2R09.fsa_assembly.RAST.CDS.1049)

445. 4 amino 2 methyl 5 phosphomethylpyrimidine synthetase
   NAD + H2O + AIR ⇌ 4 H plus + NADH + 2 Formate + 4 Amino 5 phosphomethyl 2 methylpyrimidine  (cytosol_0)
   Note: PROTEIN_ASSOCIATION:B2R09.fsa_assembly.RAST.CDS.414

446. thiC gene name
   S Adenosyl L methionine + AIR ⇌ H plus + Formate + L Methionine + 5 Deoxyadenosine + 4 Amino 5 phosphomethyl 2 methylpyrimidine + CO  (cytosol_0)
   Note: PROTEIN_ASSOCIATION:B2R09.fsa_assembly.RAST.CDS.414

447. RXN0 6974c
   H2O + Gly Met ⇌ Glycine + L Methionine  (cytosol_0)
   Note: PROTEIN_ASSOCIATION:(B2R09.fsa_assembly.RAST.CDS.2882 or B2R09.fsa_assembly.RAST.CDS.3040 or B2R09.fsa_assembly.RAST.CDS.2953 or B2R09.fsa_assembly.RAST.CDS.1359)

448. RXN0 6987c
   H2O + gly asp L ⇌ Glycine + L Aspartate  (cytosol_0)
   Note: PROTEIN_ASSOCIATION:(B2R09.fsa_assembly.RAST.CDS.2882 or B2R09.fsa_assembly.RAST.CDS.3040 or B2R09.fsa_assembly.RAST.CDS.2953 or B2R09.fsa_assembly.RAST.CDS.1359)

449. Gly Phe aminopeptidase
   H2O + Gly Phe ⇌ Glycine + L Phenylalanine  (cytosol_0)
   Note: PROTEIN_ASSOCIATION:(B2R09.fsa_assembly.RAST.CDS.2882 or B2R09.fsa_assembly.RAST.CDS.3040 or B2R09.fsa_assembly.RAST.CDS.2953 or B2R09.fsa_assembly.RAST.CDS.1359)

450. glycine oxygen oxidoreductase deaminating
   Glycine + H2O + O2 → NH3 + H2O2 + Glyoxalate  (cytosol_0)
   Note: PROTEIN_ASSOCIATION:B2R09.fsa_assembly.RAST.CDS.415

451. 3S 3 carboxy 3 hydroxypropanoyl CoA glyoxylate lyase acetyl CoA forming
   Malyl CoA ⇌ Acetyl CoA + Glyoxalate  (cytosol_0)
   Note: PROTEIN_ASSOCIATION:B2R09.fsa_assembly.RAST.CDS.3061

452. FabH
   Acetyl CoA + Malonyl acyl carrierprotein → CoA + CO2 + Acetoacetyl ACP  (cytosol_0)
   Note: PROTEIN_ASSOCIATION:(B2R09.fsa_assembly.RAST.CDS.3193 or B2R09.fsa_assembly.RAST.CDS.517)

453. Acetyl CoA carbon dioxide ligase ADP forming
   Acetyl CoA + Carboxybiotin carboxyl carrier protein → Holo carboxylase + Malonyl CoA  (cytosol_0)
   Note: PROTEIN_ASSOCIATION:(B2R09.fsa_assembly.RAST.CDS.2004 and B2R09.fsa_assembly.RAST.CDS.1919)

454. biotin carboxyl carrier protein carbon dioxide ligase ADP forming
   ATP + H2CO3 + Holo carboxylase → H plus + ADP + Phosphate + Carboxybiotin carboxyl carrier protein  (cytosol_0)
   Note: PROTEIN_ASSOCIATION:(B2R09.fsa_assembly.RAST.CDS.114 and B2R09.fsa_assembly.RAST.CDS.115)

455. Lysophospholipase L1 2 acylglycerophosphoglycerol n C14 0 periplasm
   H2O + 1 Acyl sn glycero 3 phosphoglycerol tetradecanoyl ⇌ H plus + Glycerophosphoglycerol + Myristic acid  (cytosol_0)
   Note: PROTEIN_ASSOCIATION:B2R09.fsa_assembly.RAST.CDS.3007

456. Precorrin 8X 11 12 methylmutase
   3 H plus + Precorrin 8 ⇌ Hydrogenobyrinate  (cytosol_0)
   Note: PROTEIN_ASSOCIATION:B2R09.fsa_assembly.RAST.CDS.2257

457. R05224
   2 ATP + 2 H2O + 2 L Glutamine + Hydrogenobyrinate → 2 H plus + 2 ADP + 2 Phosphate + 2 L Glutamate + Hydrogenobyrinate diamide  (cytosol_0)
   Note: PROTEIN_ASSOCIATION:B2R09.fsa_assembly.RAST.CDS.2264